KBase model GCF_000190735.1: Glycerolipid metabolism
Organism: Pseudopedobacter saltans DSM 12145
3 reactions and 4 genes.
The model file names no subsystems; reactions are grouped by the subsystem or pathway that their identifiers have in BiGG, VMH, KEGG or MetaCyc, so a group may be only a fragment of its pathway.

reaction | equation | compartment | EC | gene rule | PMID
rxn00615_c0: ATP:glycerol 3-phosphotransferase | ATP + Glycerol <-> ADP + H+ + Glycerol-3-phosphate | cytosol | 2.7.1.30 | PEDSA_RS15940 | -
rxn00763_c0: Glycerol:NAD+ oxidoreductase | NAD + Glycerol <-> NADH + H+ + D-Glyceraldehyde | cytosol | 1.1.1.-, 1.1.1.1, 1.1.1.21 | PEDSA_RS17770 and PEDSA_RS01665 | -
rxn01286_c0: D-Glyceraldehyde:NAD+ oxidoreductase | H2O + NAD + D-Glyceraldehyde -> NADH + 2 H+ + Glycerate | cytosol | 1.2.1.3 | PEDSA_RS02405 | -